A KEGG organism pathway
Organism: Candidatus Phytoplasma rubi (Prokaryotes > Bacteria > Mycoplasmatota > Phytoplasma)
Genes are placed on KEGG's reference pathway by orthology. The organism may not use every step.

## Reactions
- alpha-D-Glucose 6-phosphate <=> D-Fructose 6-phosphate (R13199, EC 5.3.1.9). Catalysed by glucose-6-phosphate isomerase: RS022_08360.

The pathway described above: Biosynthesis of nucleotide sugars - Candidatus Phytoplasma rubi
KEGG pathway prub01250
Class: Pathway map
